Pathway: Metabolic pathways - Colias croceus (clouded yellow) (part 2 of 9)
KEGG pathway ccrc01100
Organism: Colias croceus (clouded yellow) (Eukaryotes > Animals > Insects > Lepidoptera)
Projected from a reference pathway through KEGG orthologs, so not all of it need apply to this organism.

[Glycolysis (Embden-Meyerhof pathway), glucose => pyruvate (module M00001, complete in this genome)]
6. D-Glyceraldehyde 3-phosphate <=> 3-Phospho-D-glyceroyl phosphate. D-Glyceraldehyde 3-phosphate + Orthophosphate + NAD+ <=> 3-Phospho-D-glyceroyl phosphate + NADH + H+ (R01061, EC 1.2.1.12). Catalysed by glyceraldehyde 3-phosphate dehydrogenase (phosphorylating): 123697792.
7. 3-Phospho-D-glyceroyl phosphate <=> 3-Phospho-D-glycerate. ATP + 3-Phospho-D-glycerate <=> ADP + 3-Phospho-D-glyceroyl phosphate (R01512, EC 2.7.2.3). Catalysed by phosphoglycerate kinase: Pgk (123698536).
8. 3-Phospho-D-glycerate <=> 2-Phospho-D-glycerate. 2-Phospho-D-glycerate <=> 3-Phospho-D-glycerate (R01518, EC 5.4.2.11). Catalysed by 2,3-bisphosphoglycerate-dependent phosphoglycerate mutase: Pglym (123700532).
9. 2-Phospho-D-glycerate <=> Phosphoenolpyruvate. 2-Phospho-D-glycerate <=> Phosphoenolpyruvate + H2O (R00658, EC 4.2.1.11). Catalysed by enolase 1/2/3: Eno (123695960), 123705104.
10. Phosphoenolpyruvate <=> Pyruvate. ATP + Pyruvate <=> ADP + Phosphoenolpyruvate (R00200, EC 2.7.1.40). Catalysed by pyruvate kinase: 123693164, 123693476.

[De novo purine biosynthesis, PRPP + glutamine => IMP (module M00048, complete in this genome)]
1. 5-Phospho-alpha-D-ribose 1-diphosphate + L-Glutamine <=> 5-Phosphoribosylamine. 5-Phosphoribosylamine + Diphosphate + L-Glutamate <=> L-Glutamine + 5-Phospho-alpha-D-ribose 1-diphosphate + H2O (R01072, EC 2.4.2.14). Catalysed by amidophosphoribosyltransferase: 123705036.
2. 5-Phosphoribosylamine <=> 5'-Phosphoribosylglycinamide. ATP + 5-Phosphoribosylamine + Glycine <=> ADP + Orthophosphate + 5'-Phosphoribosylglycinamide (R04144, EC 6.3.4.13). Catalysed by phosphoribosylamine--glycine ligase / phosphoribosylglycinamide formyltransferase / phosphoribosylformylglycinamidine cyclo-ligase: Gart (123695969).
3. 5'-Phosphoribosylglycinamide <=> 5'-Phosphoribosyl-N-formylglycinamide. 10-Formyltetrahydrofolate + 5'-Phosphoribosylglycinamide <=> Tetrahydrofolate + 5'-Phosphoribosyl-N-formylglycinamide (R04325, EC 2.1.2.2). Catalysed by phosphoribosylamine--glycine ligase / phosphoribosylglycinamide formyltransferase / phosphoribosylformylglycinamidine cyclo-ligase: Gart.
4. 5'-Phosphoribosyl-N-formylglycinamide <=> 2-(Formamido)-N1-(5'-phosphoribosyl)acetamidine. ATP + 5'-Phosphoribosyl-N-formylglycinamide + L-Glutamine + H2O <=> ADP + Orthophosphate + 2-(Formamido)-N1-(5'-phosphoribosyl)acetamidine + L-Glutamate (R04463, EC 6.3.5.3). Catalysed by phosphoribosylformylglycinamidine synthase: Pfas (123692915).
5. 2-(Formamido)-N1-(5'-phosphoribosyl)acetamidine <=> Aminoimidazole ribotide. ATP + 2-(Formamido)-N1-(5'-phosphoribosyl)acetamidine <=> ADP + Orthophosphate + Aminoimidazole ribotide (R04208, EC 6.3.3.1). Catalysed by phosphoribosylamine--glycine ligase / phosphoribosylglycinamide formyltransferase / phosphoribosylformylglycinamidine cyclo-ligase: Gart.
6. Aminoimidazole ribotide <=> 5-Carboxyamino-1-(5-phospho-D-ribosyl)imidazole. Reaction R07404. No gene is listed for this step.
7. 5-Carboxyamino-1-(5-phospho-D-ribosyl)imidazole <=> 1-(5-Phospho-D-ribosyl)-5-amino-4-imidazolecarboxylate. Reaction R07405. No gene is listed for this step.
Alternative to steps 6-7: Aminoimidazole ribotide <=> 1-(5-Phospho-D-ribosyl)-5-amino-4-imidazolecarboxylate. 1-(5-Phospho-D-ribosyl)-5-amino-4-imidazolecarboxylate <=> Aminoimidazole ribotide + CO2 (R04209, EC 4.1.1.21). Catalysed by phosphoribosylaminoimidazole carboxylase / phosphoribosylaminoimidazole-succinocarboxamide synthase: Paics (123705114).
8. 1-(5-Phospho-D-ribosyl)-5-amino-4-imidazolecarboxylate <=> 1-(5'-Phosphoribosyl)-5-amino-4-(N-succinocarboxamide)-imidazole. ATP + 1-(5-Phospho-D-ribosyl)-5-amino-4-imidazolecarboxylate + L-Aspartate <=> ADP + Orthophosphate + 1-(5'-Phosphoribosyl)-5-amino-4-(N-succinocarboxamide)-imidazole (R04591, EC 6.3.2.6). Catalysed by phosphoribosylaminoimidazole carboxylase / phosphoribosylaminoimidazole-succinocarboxamide synthase: Paics.
9. 1-(5'-Phosphoribosyl)-5-amino-4-(N-succinocarboxamide)-imidazole <=> 1-(5'-Phosphoribosyl)-5-amino-4-imidazolecarboxamide. 1-(5'-Phosphoribosyl)-5-amino-4-(N-succinocarboxamide)-imidazole <=> Fumarate + 1-(5'-Phosphoribosyl)-5-amino-4-imidazolecarboxamide (R04559, EC 4.3.2.2). Catalysed by adenylosuccinate lyase: Adsl (123695785).
10. 1-(5'-Phosphoribosyl)-5-amino-4-imidazolecarboxamide <=> 1-(5'-Phosphoribosyl)-5-formamido-4-imidazolecarboxamide. 10-Formyltetrahydrofolate + 1-(5'-Phosphoribosyl)-5-amino-4-imidazolecarboxamide <=> Tetrahydrofolate + 1-(5'-Phosphoribosyl)-5-formamido-4-imidazolecarboxamide (R04560, EC 2.1.2.3). Catalysed by phosphoribosylaminoimidazolecarboxamide formyltransferase / IMP cyclohydrolase: 123693421.
11. 1-(5'-Phosphoribosyl)-5-formamido-4-imidazolecarboxamide <=> IMP. IMP + H2O <=> 1-(5'-Phosphoribosyl)-5-formamido-4-imidazolecarboxamide (R01127, EC 3.5.4.10). Catalysed by phosphoribosylaminoimidazolecarboxamide formyltransferase / IMP cyclohydrolase: 123693421.

[Leucine degradation, leucine => acetoacetate + acetyl-CoA (module M00036, complete in this genome)]
1. L-Leucine <=> 4-Methyl-2-oxopentanoate. L-Leucine + 2-Oxoglutarate <=> 4-Methyl-2-oxopentanoate + L-Glutamate (R01090, EC 2.6.1.42). Catalysed by branched-chain amino acid aminotransferase: Bcat (123691680).
2. 4-Methyl-2-oxopentanoate + Enzyme N6-(lipoyl)lysine => [Dihydrolipoyllysine-residue (2-methylpropanoyl)transferase] S-(3-methylbutanoyl)dihydrolipoyllysine. 4-Methyl-2-oxopentanoate + Thiamin diphosphate <=> 3-Methyl-1-hydroxybutyl-ThPP + CO2 (R07601, EC 1.2.4.4). Catalysed by 2-oxoisovalerate dehydrogenase E1 component subunit alpha: BckdhA (123696670); 2-oxoisovalerate dehydrogenase E1 component subunit beta: BckdhB (123693359). Then: 3-Methyl-1-hydroxybutyl-ThPP + Enzyme N6-(lipoyl)lysine <=> [Dihydrolipoyllysine-residue (2-methylpropanoyl)transferase] S-(3-methylbutanoyl)dihydrolipoyllysine + Thiamin diphosphate (R07602, EC 1.2.4.4). Catalysed by 2-oxoisovalerate dehydrogenase E1 component subunit alpha: BckdhA; 2-oxoisovalerate dehydrogenase E1 component subunit beta: BckdhB.
3. [Dihydrolipoyllysine-residue (2-methylpropanoyl)transferase] S-(3-methylbutanoyl)dihydrolipoyllysine <=> 3-Methylbutanoyl-CoA + Enzyme N6-(dihydrolipoyl)lysine. 3-Methylbutanoyl-CoA + Enzyme N6-(dihydrolipoyl)lysine <=> CoA + [Dihydrolipoyllysine-residue (2-methylpropanoyl)transferase] S-(3-methylbutanoyl)dihydrolipoyllysine (R04097, EC 2.3.1.168). Catalysed by 2-oxoisovalerate dehydrogenase E2 component (dihydrolipoyl transacylase): Dbct (123692859).
4. Enzyme N6-(dihydrolipoyl)lysine <=> Enzyme N6-(lipoyl)lysine. Reaction R07618 (DLDH), as in step 6 of module M00009.
5. From the product of step 3: 3-Methylbutanoyl-CoA <=> 3-Methylcrotonyl-CoA. 3-Methylbutanoyl-CoA + FAD <=> 3-Methylcrotonyl-CoA + FADH2 (R04095, EC 1.3.8.4, 1.3.8.7). Catalysed by acyl-CoA dehydrogenase: Mcad; isovaleryl-CoA dehydrogenase: Ivd (123692317).
6. 3-Methylcrotonyl-CoA <=> 3-Methylglutaconyl-CoA. ATP + 3-Methylcrotonyl-CoA + HCO3- <=> ADP + Orthophosphate + 3-Methylglutaconyl-CoA (R04138, EC 6.4.1.4). Catalysed by 3-methylcrotonyl-CoA carboxylase alpha subunit: Mccc1 (123702371); 3-methylcrotonyl-CoA carboxylase beta subunit: Mccc2 (123698827).
7. 3-Methylglutaconyl-CoA <=> (S)-3-Hydroxy-3-methylglutaryl-CoA. (S)-3-Hydroxy-3-methylglutaryl-CoA <=> 3-Methylglutaconyl-CoA + H2O (R02085, EC 4.2.1.18). Catalysed by methylglutaconyl-CoA hydratase: 123695890.
8. (S)-3-Hydroxy-3-methylglutaryl-CoA <=> Acetoacetate. (S)-3-Hydroxy-3-methylglutaryl-CoA <=> Acetyl-CoA + Acetoacetate (R01360, EC 4.1.3.4). Catalysed by hydroxymethylglutaryl-CoA lyase: Hmgc (123693446).

[Gluconeogenesis, oxaloacetate => fructose-6P (module M00003, complete in this genome)]
1. Oxaloacetate <=> Phosphoenolpyruvate. GTP + Oxaloacetate <=> GDP + Phosphoenolpyruvate + CO2 (R00431, EC 4.1.1.32). Catalysed by phosphoenolpyruvate carboxykinase (GTP): 123701897. Alternatively: ITP + Oxaloacetate <=> IDP + Phosphoenolpyruvate + CO2 (R00726, EC 4.1.1.32). Catalysed by phosphoenolpyruvate carboxykinase (GTP): 123701897.
2. Phosphoenolpyruvate <=> 2-Phospho-D-glycerate. Reaction R00658 (Eno, 123705104), as in step 9 of module M00001.
3. 2-Phospho-D-glycerate <=> 3-Phospho-D-glycerate. Reaction R01518 (Pglym), as in step 8 of module M00001.
4. 3-Phospho-D-glycerate <=> 3-Phospho-D-glyceroyl phosphate. Reaction R01512 (Pgk), as in step 7 of module M00001.
5. 3-Phospho-D-glyceroyl phosphate <=> D-Glyceraldehyde 3-phosphate. Reaction R01061 (123697792), as in step 6 of module M00001.
6. D-Glyceraldehyde 3-phosphate <=> Glycerone phosphate. Reaction R01015 (Tpi), as in step 5 of module M00001.
7. Glycerone phosphate + D-Glyceraldehyde 3-phosphate <=> D-Fructose 1,6-bisphosphate. Reaction R01068 (123700153, 123700155, 123700502), as in step 4 of module M00001.
8. D-Fructose 1,6-bisphosphate <=> D-Fructose 6-phosphate. D-Fructose 1,6-bisphosphate + H2O <=> D-Fructose 6-phosphate + Orthophosphate (R00762, EC 3.1.3.11). Catalysed by fructose-1,6-bisphosphatase I: fbp (123698575).

[Glucuronate pathway (uronate pathway) (module M00014, complete in this genome)]
1. UDP-glucose <=> UDP-glucuronate. UDP-glucose + H2O + 2 NAD+ <=> UDP-glucuronate + 2 NADH + 2 H+ (R00286, EC 1.1.1.22). Catalysed by UDPglucose 6-dehydrogenase: sgl (123702472).
2. UDP-glucuronate <=> beta-D-Glucuronoside. UDP-glucuronate + ROH <=> UDP + beta-D-Glucuronoside (R01383, EC 2.4.1.17). Catalysed by glucuronosyltransferase: 123696031, 123696033, 123696034, UGT44A1 (123697231), UGT42A1 (123697319), UGT47A1 (123699632), Ugt2 (123699678), 123700716.
3. beta-D-Glucuronoside <=> D-Glucuronate. H2O + beta-D-Glucuronoside <=> D-Glucuronate + Alcohol (R01478, EC 3.2.1.31). Catalysed by beta-glucuronidase: 123696334.
4. D-Glucuronate <=> L-Gulonate. L-Gulonate + NADP+ <=> D-Glucuronate + NADPH + H+ (R01481, EC 1.1.1.2). Catalysed by alcohol dehydrogenase (NADP+): 123699454, 123699540.
5. L-Gulonate <=> 3-Dehydro-L-gulonate. L-Gulonate + NAD+ <=> 3-Dehydro-L-gulonate + NADH + H+ (R02640, EC 1.1.1.45). Catalysed by L-gulonate 3-dehydrogenase: Had1 (123692353).
6. 3-Dehydro-L-gulonate <=> L-Xylulose. 3-Dehydro-L-gulonate <=> L-Xylulose + CO2 (R01905, EC 4.1.1.34). Catalysed by dehydro-L-gulonate decarboxylase: 123691447.
7. L-Xylulose <=> Xylitol. Xylitol + NADP+ <=> L-Xylulose + NADPH + H+ (R01904, EC 1.1.1.10). Catalysed by L-xylulose reductase: 123695431, 123695432.
8. Xylitol <=> D-Xylulose. Xylitol + NAD+ <=> D-Xylulose + NADH + H+ (R01896, EC 1.1.1.14). Catalysed by L-iditol 2-dehydrogenase: 123698509, 123698546.
9. D-Xylulose <=> D-Xylulose 5-phosphate. ATP + D-Xylulose <=> ADP + D-Xylulose 5-phosphate (R01639, EC 2.7.1.17). Catalysed by xylulokinase: 123694923.

[Adenine ribonucleotide degradation, AMP => Urate (module M00958, complete in this genome)]
1. AMP <=> IMP. AMP + H2O <=> IMP + Ammonia (R00181, EC 3.5.4.6). Catalysed by AMP deaminase: 123699499, 123699530.
2. IMP <=> Inosine. IMP + H2O <=> Inosine + Orthophosphate (R01126, EC 3.1.3.5). Catalysed by 5'-nucleotidase: Nt5b (123696615), 123702008.
3. From the substrate of step 1: AMP <=> Adenosine. AMP + H2O <=> Adenosine + Orthophosphate (R00183, EC 3.1.3.5). Catalysed by 5'-nucleotidase: Nt5b, 123702008.
4. Adenosine <=> Inosine. Adenosine + H2O <=> Inosine + Ammonia (R01560, EC 3.5.4.4). Catalysed by adenosine deaminase CECR1: 123700166, 123700328, 123700329.
5. Inosine <=> Hypoxanthine. Inosine + Orthophosphate <=> Hypoxanthine + alpha-D-Ribose 1-phosphate (R01863, EC 2.4.2.1). Catalysed by purine-nucleoside phosphorylase: 123694299.
6. Hypoxanthine <=> Xanthine. Hypoxanthine + NAD+ + H2O <=> Xanthine + NADH + H+ (R01768, EC 1.17.1.4). Catalysed by xanthine dehydrogenase/oxidase: Xdh2 (123693506), ry (123693745), 123697136, 123697296, 123697297, 123697321, 123697431, 123697493, 123697591. Alternatively: Hypoxanthine + Oxygen + H2O <=> Xanthine + Hydrogen peroxide (R01769, EC 1.17.3.2). Catalysed by xanthine dehydrogenase/oxidase: Xdh2, ry, 123697136, 123697296, 123697297, 123697321, 123697431, 123697493, 123697591.
7. Xanthine <=> Urate. Xanthine + NAD+ + H2O <=> Urate + NADH + H+ (R02103, EC 1.17.1.4). Catalysed by xanthine dehydrogenase/oxidase: Xdh2, ry, 123697136, 123697296, 123697297, 123697321, 123697431, 123697493, 123697591. Alternatively: Xanthine + H2O + Oxygen <=> Urate + Hydrogen peroxide (R02107, EC 1.17.3.2). Catalysed by xanthine dehydrogenase/oxidase: Xdh2, ry, 123697136, 123697296, 123697297, 123697321, 123697431, 123697493, 123697591.

[Deoxyribonucleotide biosynthesis, ADP/GDP/CDP/UDP => dATP/dGTP/dCTP/dUTP (module M00053, complete in this genome)]
1. ADP <=> dADP. dADP + Thioredoxin disulfide + H2O <=> Thioredoxin + ADP (R02017, EC 1.17.4.1). Catalysed by ribonucleoside-diphosphate reductase subunit M1: RnrL (123693793); ribonucleoside-diphosphate reductase subunit M2: RnrS (123706256).
2. dADP <=> dATP. ATP + dADP <=> ADP + dATP (R01137, EC 2.7.4.6). Catalysed by nucleoside-diphosphate kinase: 123692963, nmdyn-D7 (123692983), 123697955, awd (123705707).
3. New starting compound: GDP <=> dGDP. dGDP + Thioredoxin disulfide + H2O <=> GDP + Thioredoxin (R02019, EC 1.17.4.1). Catalysed by ribonucleoside-diphosphate reductase subunit M1: RnrL; ribonucleoside-diphosphate reductase subunit M2: RnrS.
4. dGDP <=> dGTP. ATP + dGDP <=> ADP + dGTP (R01857, EC 2.7.4.6). Catalysed by nucleoside-diphosphate kinase: 123692963, nmdyn-D7, 123697955, awd.
5. New starting compound: CDP <=> dCDP. dCDP + Thioredoxin disulfide + H2O <=> Thioredoxin + CDP (R02024, EC 1.17.4.1). Catalysed by ribonucleoside-diphosphate reductase subunit M1: RnrL; ribonucleoside-diphosphate reductase subunit M2: RnrS.
6. dCDP <=> dCTP. ATP + dCDP <=> ADP + dCTP (R02326, EC 2.7.4.6). Catalysed by nucleoside-diphosphate kinase: 123692963, nmdyn-D7, 123697955, awd.
7. New starting compound: UDP <=> dUDP. dUDP + Thioredoxin disulfide + H2O <=> Thioredoxin + UDP (R02018, EC 1.17.4.1). Catalysed by ribonucleoside-diphosphate reductase subunit M1: RnrL; ribonucleoside-diphosphate reductase subunit M2: RnrS.
8. dUDP <=> dUTP. ATP + dUDP <=> ADP + dUTP (R02331, EC 2.7.4.6). Catalysed by nucleoside-diphosphate kinase: 123692963, nmdyn-D7, 123697955, awd.

[beta-Oxidation, peroxisome, VLCFA (module M00861, complete in this genome)]
1. (6Z,9Z,12Z,15Z,18Z,21Z)-Tetracosahexaenoyl-CoA => (2E,6Z,9Z,12Z,15Z,18Z,21Z)-Tetracosaheptaenoyl-CoA. (6Z,9Z,12Z,15Z,18Z,21Z)-Tetracosahexaenoyl-CoA + Oxygen <=> (2E,6Z,9Z,12Z,15Z,18Z,21Z)-Tetracosaheptaenoyl-CoA + Hydrogen peroxide (R07934, EC 1.3.3.6). Catalysed by acyl-CoA oxidase: 123690829, Acox3, 123693776, 123693847, 123693852, 123694548, 123694871, 123704990.
2. (2E,6Z,9Z,12Z,15Z,18Z,21Z)-Tetracosaheptaenoyl-CoA => (3R,6Z,9Z,12Z,15Z,18Z,21Z)-3-Hydroxytetracosahexaenoyl-CoA. (3R,6Z,9Z,12Z,15Z,18Z,21Z)-3-Hydroxytetracosahexaenoyl-CoA <=> (2E,6Z,9Z,12Z,15Z,18Z,21Z)-Tetracosaheptaenoyl-CoA + H2O (R07935, EC 4.2.1.119). Catalysed by (3R)-3-hydroxyacyl-CoA dehydrogenase / 3a,7a,12a-trihydroxy-5b-cholest-24-enoyl-CoA hydratase / enoyl-CoA hydratase 2: Mfe2 (123699116).
3. (3R,6Z,9Z,12Z,15Z,18Z,21Z)-3-Hydroxytetracosahexaenoyl-CoA => (6Z,9Z,12Z,15Z,18Z,21Z)-3-Oxotetracosahexaenoyl-CoA. (3R,6Z,9Z,12Z,15Z,18Z,21Z)-3-Hydroxytetracosahexaenoyl-CoA + NAD+ <=> (6Z,9Z,12Z,15Z,18Z,21Z)-3-Oxotetracosahexaenoyl-CoA + NADH + H+ (R07936, EC 1.1.1.-). Catalysed by (3R)-3-hydroxyacyl-CoA dehydrogenase / 3a,7a,12a-trihydroxy-5b-cholest-24-enoyl-CoA hydratase / enoyl-CoA hydratase 2: Mfe2.
4. (6Z,9Z,12Z,15Z,18Z,21Z)-3-Oxotetracosahexaenoyl-CoA => (4Z,7Z,10Z,13Z,16Z,19Z)-Docosahexaenoyl-CoA. (4Z,7Z,10Z,13Z,16Z,19Z)-Docosahexaenoyl-CoA + Acetyl-CoA <=> CoA + (6Z,9Z,12Z,15Z,18Z,21Z)-3-Oxotetracosahexaenoyl-CoA (R07937, EC 2.3.1.176). Catalysed by sterol carrier protein 2: ScpX (123697867).
5. New starting compound: (6Z,9Z,12Z,15Z,18Z)-Tetracosapentaenoyl-CoA => (2E,6Z,9Z,12Z,15Z,18Z)-Tetracosahexaenoyl-CoA. (6Z,9Z,12Z,15Z,18Z)-Tetracosapentaenoyl-CoA + Oxygen <=> (2E,6Z,9Z,12Z,15Z,18Z)-Tetracosahexaenoyl-CoA + Hydrogen peroxide (R07950, EC 1.3.3.6). Catalysed by acyl-CoA oxidase: 123690829, Acox3, 123693776, 123693847, 123693852, 123694548, 123694871, 123704990.
6. (2E,6Z,9Z,12Z,15Z,18Z)-Tetracosahexaenoyl-CoA => (3R,6Z,9Z,12Z,15Z,18Z)-3-Hydroxytetracosapentaenoyl-CoA. (3R,6Z,9Z,12Z,15Z,18Z)-3-Hydroxytetracosapentaenoyl-CoA <=> (2E,6Z,9Z,12Z,15Z,18Z)-Tetracosahexaenoyl-CoA + H2O (R07951, EC 4.2.1.119). Catalysed by (3R)-3-hydroxyacyl-CoA dehydrogenase / 3a,7a,12a-trihydroxy-5b-cholest-24-enoyl-CoA hydratase / enoyl-CoA hydratase 2: Mfe2.
7. (3R,6Z,9Z,12Z,15Z,18Z)-3-Hydroxytetracosapentaenoyl-CoA => (6Z,9Z,12Z,15Z,18Z)-3-Oxotetracosapentaenoyl-CoA. (3R,6Z,9Z,12Z,15Z,18Z)-3-Hydroxytetracosapentaenoyl-CoA + NAD+ <=> (6Z,9Z,12Z,15Z,18Z)-3-Oxotetracosapentaenoyl-CoA + NADH + H+ (R07952, EC 1.1.1.-). Catalysed by (3R)-3-hydroxyacyl-CoA dehydrogenase / 3a,7a,12a-trihydroxy-5b-cholest-24-enoyl-CoA hydratase / enoyl-CoA hydratase 2: Mfe2.
8. (6Z,9Z,12Z,15Z,18Z)-3-Oxotetracosapentaenoyl-CoA => (4Z,7Z,10Z,13Z,16Z)-Docosapentaenoyl-CoA. (4Z,7Z,10Z,13Z,16Z)-Docosapentaenoyl-CoA + Acetyl-CoA <=> CoA + (6Z,9Z,12Z,15Z,18Z)-3-Oxotetracosapentaenoyl-CoA (R07953, EC 2.3.1.176). Catalysed by sterol carrier protein 2: ScpX.

[Ubiquinone biosynthesis, eukaryotes, 4-hydroxybenzoate + polyprenyl-PP => ubiquinone (module M00128, complete in this genome)]
1. 4-Hydroxybenzoate + all-trans-Polyprenyl diphosphate <=> 4-Hydroxy-3-polyprenylbenzoate. all-trans-Polyprenyl diphosphate + 4-Hydroxybenzoate <=> 4-Hydroxy-3-polyprenylbenzoate + Diphosphate (R05000, EC 2.5.1.39). Catalysed by 4-hydroxybenzoate polyprenyltransferase: Coq2 (123704640).
2. 4-Hydroxy-3-polyprenylbenzoate <=> 3,4-Dihydroxy-5-polyprenylbenzoate. 4-Hydroxy-3-polyprenylbenzoate + 2 Reduced [2Fe-2S] ferredoxin + Oxygen + 2 H+ <=> 3,4-Dihydroxy-5-polyprenylbenzoate + 2 Oxidized [2Fe-2S] ferredoxin + H2O (R08770, EC 1.14.15.45). Catalysed by 4-hydroxy-3-polyprenylbenzoate 5-hydroxylase / 2-methoxy-6-polyprenylphenol 4-hydroxylase: Coq6 (123699537).
3. 3,4-Dihydroxy-5-polyprenylbenzoate <=> 3-Methoxy-4-hydroxy-5-polyprenylbenzoate. 3,4-Dihydroxy-5-polyprenylbenzoate + S-Adenosyl-L-methionine <=> 3-Methoxy-4-hydroxy-5-polyprenylbenzoate + S-Adenosyl-L-homocysteine (R08771, EC 2.1.1.114). Catalysed by polyprenyldihydroxybenzoate methyltransferase / 3-demethylubiquinol 3-O-methyltransferase: 123696574, 123696575, 123696576, 123696577, 123696578.
4. 3-Methoxy-4-hydroxy-5-polyprenylbenzoate <=> 2-Polyprenyl-6-methoxyphenol. 3-Methoxy-4-hydroxy-5-polyprenylbenzoate <=> 2-Polyprenyl-6-methoxyphenol + CO2 (R08772, EC 4.1.1.130). Catalysed by 4-hydroxy-3-methoxy-5-polyprenylbenzoate decarboxylase: Coq4 (123702106).
5. 2-Polyprenyl-6-methoxyphenol <=> 2-Methoxy-6-all-trans-polyprenyl-1,4-benzoquinol. 2-Polyprenyl-6-methoxyphenol + 2 Reduced [2Fe-2S] ferredoxin + Oxygen + 2 H+ <=> 2-Methoxy-6-all-trans-polyprenyl-1,4-benzoquinol + 2 Oxidized [2Fe-2S] ferredoxin + H2O (R13426, EC 1.14.15.46). Catalysed by 4-hydroxy-3-polyprenylbenzoate 5-hydroxylase / 2-methoxy-6-polyprenylphenol 4-hydroxylase: Coq6.
6. 2-Methoxy-6-all-trans-polyprenyl-1,4-benzoquinol <=> 5-Methoxy-2-methyl-3-(all-trans-polyprenyl)benzene-1,4-diol. S-Adenosyl-L-methionine + 2-Methoxy-6-all-trans-polyprenyl-1,4-benzoquinol <=> S-Adenosyl-L-homocysteine + 5-Methoxy-2-methyl-3-(all-trans-polyprenyl)benzene-1,4-diol (R09737, EC 2.1.1.201). Catalysed by 2-methoxy-6-polyprenyl-1,4-benzoquinol methylase: Coq5 (123700136).
7. 5-Methoxy-2-methyl-3-(all-trans-polyprenyl)benzene-1,4-diol => 2-Polyprenyl-3-methyl-6-methoxy-1,4-benzoquinone. Reaction R13456. No gene is listed for this step.
8. 2-Polyprenyl-3-methyl-6-methoxy-1,4-benzoquinone <=> 2-Polyprenyl-3-methyl-5-hydroxy-6-methoxy-1,4-benzoquinone. 2-Polyprenyl-3-methyl-6-methoxy-1,4-benzoquinone + NADH + Oxygen <=> 2-Polyprenyl-3-methyl-5-hydroxy-6-methoxy-1,4-benzoquinone + NAD+ + H2O (R13408, EC 1.14.13.253). Catalysed by 3-demethoxyubiquinone 3-hydroxylase (NADH): Coq7 (123695651).
9. 2-Polyprenyl-3-methyl-5-hydroxy-6-methoxy-1,4-benzoquinone <=> Ubiquinone. 2-Polyprenyl-3-methyl-5-hydroxy-6-methoxy-1,4-benzoquinone + S-Adenosyl-L-methionine <=> Ubiquinone + S-Adenosyl-L-homocysteine (R08781, EC 2.1.1.64). Catalysed by polyprenyldihydroxybenzoate methyltransferase / 3-demethylubiquinol 3-O-methyltransferase: 123696574, 123696575, 123696576, 123696577, 123696578.

[Malonate semialdehyde pathway, propanoyl-CoA => acetyl-CoA (module M00013, complete in this genome)]
1. Propanoyl-CoA <=> Propenoyl-CoA. Electron-transferring flavoprotein + Propanoyl-CoA <=> Reduced electron-transferring flavoprotein + Propenoyl-CoA (R04432, EC 1.3.8.1). Catalysed by butyryl-CoA dehydrogenase: Arc42. Alternatively: Propanoyl-CoA + Oxygen <=> Propenoyl-CoA + Hydrogen peroxide (R12356, EC 1.3.3.6). Catalysed by acyl-CoA oxidase: 123690829, Acox3, 123693776, 123693847, 123693852, 123694548, 123694871, 123704990.
2. Propenoyl-CoA <=> 3-Hydroxypropionyl-CoA. 3-Hydroxypropionyl-CoA <=> Propenoyl-CoA + H2O (R03045, EC 4.2.1.17). Catalysed by enoyl-CoA hydratase: Echs1; enoyl-CoA hydratase / long-chain 3-hydroxyacyl-CoA dehydrogenase: Mtpalpha.
3. 3-Hydroxypropionyl-CoA <=> 3-Hydroxypropanoate. 3-Hydroxypropanoate + CoA <=> 3-Hydroxypropionyl-CoA + H2O (R03158, EC 3.1.2.4). Catalysed by 3-hydroxyisobutyryl-CoA hydrolase: Hibch (123693347).
4. 3-Hydroxypropanoate <=> 3-Oxopropanoate. 3-Hydroxypropanoate + NAD+ <=> 3-Oxopropanoate + NADH + H+ (R01608, EC 1.1.1.59). Catalysed by 3-hydroxyisobutyrate/3-hydroxypropionate dehydrogenase: hibadh (123695503).
5. 3-Oxopropanoate <=> Acetyl-CoA. 3-Oxopropanoate + CoA + NAD+ <=> Acetyl-CoA + CO2 + NADH + H+ (R00705, EC 1.2.1.18, 1.2.1.27). Catalysed by malonate-semialdehyde dehydrogenase (acetylating) / methylmalonate-semialdehyde dehydrogenase: 123697403. Alternatively: 3-Oxopropanoate + CoA + NADP+ <=> Acetyl-CoA + CO2 + NADPH + H+ (R00706, EC 1.2.1.18). Catalysed by malonate-semialdehyde dehydrogenase (acetylating) / methylmalonate-semialdehyde dehydrogenase: 123697403.

[Heme biosynthesis, animals and fungi, glycine => heme (module M00868, complete in this genome)]
1. Glycine <=> 5-Aminolevulinate. Succinyl-CoA + Glycine <=> 5-Aminolevulinate + CoA + CO2 (R00830, EC 2.3.1.37). Catalysed by 5-aminolevulinate synthase: Alas (123693027).
2. 5-Aminolevulinate <=> Porphobilinogen. 2 5-Aminolevulinate <=> Porphobilinogen + 2 H2O (R00036, EC 4.2.1.24). Catalysed by porphobilinogen synthase: 123703561.
3. Porphobilinogen <=> Hydroxymethylbilane. 4 Porphobilinogen + H2O <=> Hydroxymethylbilane + 4 Ammonia (R00084, EC 2.5.1.61). Catalysed by hydroxymethylbilane synthase: l(3)02640 (123703823).
4. Hydroxymethylbilane <=> Uroporphyrinogen III. Reaction R03165. No gene is listed for this step.
5. Uroporphyrinogen III <=> Coproporphyrinogen III. Uroporphyrinogen III <=> Coproporphyrinogen III + 4 CO2 (R03197, EC 4.1.1.37). Catalysed by uroporphyrinogen decarboxylase: Urod (123691961).
6. Coproporphyrinogen III <=> Protoporphyrinogen IX. Coproporphyrinogen III + Oxygen <=> Protoporphyrinogen IX + 2 CO2 + 2 H2O (R03220, EC 1.3.3.3). Catalysed by coproporphyrinogen III oxidase: Coprox (123696671).
7. Protoporphyrinogen IX <=> Protoporphyrin. Protoporphyrinogen IX + 3 Oxygen <=> Protoporphyrin + 3 Hydrogen peroxide (R03222, EC 1.3.3.4). Catalysed by protoporphyrinogen/coproporphyrinogen III oxidase: Ppox (123693437).
8. Protoporphyrin <=> Heme. Protoporphyrin + Fe2+ <=> Heme + 2 H+ (R00310, EC 4.98.1.1). Catalysed by protoporphyrin/coproporphyrin ferrochelatase: FeCH (123704821).

[Juvenile hormone biosynthesis, insects, farnesyl-PP => juvenile hormone III (module M01047, complete in this genome)]
1. trans,trans-Farnesyl diphosphate <=> (2E,6E)-Farnesol. trans,trans-Farnesyl diphosphate + 2 H2O <=> (2E,6E)-Farnesol + 2 Orthophosphate (R08144, EC 3.1.3.-). Catalysed by farnesyl diphosphate phosphatase: 123696861.
2. (2E,6E)-Farnesol <=> 2-trans,6-trans-Farnesal. (2E,6E)-Farnesol + NADP+ <=> 2-trans,6-trans-Farnesal + NADPH + H+ (R03264, EC 1.1.1.216). Catalysed by NADP+-dependent farnesol dehydrogenase: 123700056, 123700057.
3. 2-trans,6-trans-Farnesal <=> Farnesoic acid. 2-trans,6-trans-Farnesal + NAD+ + H2O <=> Farnesoic acid + NADH + H+ (R08146, EC 1.2.1.3). Catalysed by aldehyde dehydrogenase (NAD+): 123694111, 123694112, Aldh (123698378).
4. Farnesoic acid <=> Methyl farnesoate. Farnesoic acid + S-Adenosyl-L-methionine <=> Methyl farnesoate + S-Adenosyl-L-homocysteine (R08147, EC 2.1.1.325). Catalysed by juvenile hormone-III synthase: 123693756, 123694050, 123694080.
5. Methyl farnesoate <=> Juvenile hormone III. Methyl farnesoate + [Reduced NADPH---hemoprotein reductase] + Oxygen <=> Juvenile hormone III + [Oxidized NADPH---hemoprotein reductase] + H2O (R08148, EC 1.14.14.127). Catalysed by methyl farnesoate epoxidase / farnesoate epoxidase: P450 (123694296).
6. From the product of step 3: Farnesoic acid <=> Juvenile hormone III acid. Farnesoic acid + [Reduced NADPH---hemoprotein reductase] + Oxygen <=> Juvenile hormone III acid + [Oxidized NADPH---hemoprotein reductase] + H2O (R10925, EC 1.14.14.128). Catalysed by methyl farnesoate epoxidase / farnesoate epoxidase: P450.
7. Juvenile hormone III acid <=> Juvenile hormone III. Juvenile hormone III acid + S-Adenosyl-L-methionine <=> Juvenile hormone III + S-Adenosyl-L-homocysteine (R08151, EC 2.1.1.325). Catalysed by juvenile hormone-III synthase: 123693756, 123694050, 123694080.

[Pyrimidine degradation, uracil => beta-alanine, thymine => 3-aminoisobutanoate (module M00046, complete in this genome)]
1. Uracil <=> 5,6-Dihydrouracil. 5,6-Dihydrouracil + NADP+ <=> Uracil + NADPH + H+ (R00978, EC 1.3.1.2). Catalysed by dihydropyrimidine dehydrogenase (NADP+): su(r) (123695861).
2. 5,6-Dihydrouracil <=> 3-Ureidopropionate. 5,6-Dihydrouracil + H2O <=> 3-Ureidopropionate (R02269, EC 3.5.2.2). Catalysed by dihydropyrimidinase: CRMP (123703421).
3. 3-Ureidopropionate <=> beta-Alanine. 3-Ureidopropionate + H2O <=> beta-Alanine + CO2 + Ammonia (R00905, EC 3.5.1.6). Catalysed by beta-ureidopropionase: 123698348, 123698352, 123698445.
4. New starting compound: Thymine <=> (R)-5,6-Dihydrothymine. (R)-5,6-Dihydrothymine + NADP+ <=> Thymine + NADPH + H+ (R01415, EC 1.3.1.2). Catalysed by dihydropyrimidine dehydrogenase (NADP+): su(r).
5. (R)-5,6-Dihydrothymine <=> (R)-3-Ureidoisobutyrate. (R)-5,6-Dihydrothymine + H2O <=> (R)-3-Ureidoisobutyrate (R03055, EC 3.5.2.2). Catalysed by dihydropyrimidinase: CRMP.
6. (R)-3-Ureidoisobutyrate <=> (R)-3-Amino-2-methylpropanoate. (R)-3-Ureidoisobutyrate + H2O <=> (R)-3-Amino-2-methylpropanoate + CO2 + Ammonia (R04666, EC 3.5.1.6). Catalysed by beta-ureidopropionase: 123698348, 123698352, 123698445.

[Tetrahydrobiopterin biosynthesis, GTP => BH4 (module M00842, complete in this genome)]
1. GTP <=> Formamidopyrimidine nucleoside triphosphate. GTP + H2O <=> Formamidopyrimidine nucleoside triphosphate (R00428, EC 3.5.4.16). Catalysed by GTP cyclohydrolase IA: Pu (123703702).
2. Formamidopyrimidine nucleoside triphosphate <=> 2,5-Diaminopyrimidine nucleoside triphosphate. Formamidopyrimidine nucleoside triphosphate + H2O <=> 2,5-Diaminopyrimidine nucleoside triphosphate + Formate (R05046, EC 3.5.4.16). Catalysed by GTP cyclohydrolase IA: Pu.
3. 2,5-Diaminopyrimidine nucleoside triphosphate <=> 2,5-Diamino-6-(5'-triphosphoryl-3',4'-trihydroxy-2'-oxopentyl)-amino-4-oxopyrimidine (R05048, EC 3.5.4.16). Catalysed by GTP cyclohydrolase IA: Pu.
4. 2,5-Diamino-6-(5'-triphosphoryl-3',4'-trihydroxy-2'-oxopentyl)-amino-4-oxopyrimidine <=> 7,8-Dihydroneopterin 3'-triphosphate. 7,8-Dihydroneopterin 3'-triphosphate + H2O <=> 2,5-Diamino-6-(5'-triphosphoryl-3',4'-trihydroxy-2'-oxopentyl)-amino-4-oxopyrimidine (R04639, EC 3.5.4.16). Catalysed by GTP cyclohydrolase IA: Pu.
5. 7,8-Dihydroneopterin 3'-triphosphate <=> 6-Pyruvoyltetrahydropterin. 7,8-Dihydroneopterin 3'-triphosphate <=> 6-Pyruvoyltetrahydropterin + Triphosphate (R04286, EC 4.2.3.12). Catalysed by 6-pyruvoyltetrahydropterin/6-carboxytetrahydropterin synthase: purple (123705661).
6. 6-Pyruvoyltetrahydropterin <=> Tetrahydrobiopterin. Tetrahydrobiopterin + 2 NADP+ <=> 6-Pyruvoyltetrahydropterin + 2 NADPH + 2 H+ (R08208, EC 1.1.1.153). Catalysed by sepiapterin reductase: Sptr (123697809).

[Pyrimidine deoxyribonucleotide biosynthesis, UDP => dTTP (module M00938, complete in this genome)]
1. UDP <=> dUDP. Reaction R02018 (RnrL, RnrS), as in step 7 of module M00053.
2. dUDP <=> dUTP. Reaction R02331 (123692963, nmdyn-D7, 123697955, awd), as in step 8 of module M00053.
3. dUTP <=> dUMP. dUTP + H2O <=> dUMP + Diphosphate (R02100, EC 3.6.1.23). Catalysed by dUTP diphosphatase: dUTPase (123700815).
4. dUMP <=> dTMP. dUMP + 5,10-Methylenetetrahydrofolate <=> Dihydrofolate + dTMP (R02101, EC 2.1.1.45). Catalysed by thymidylate synthase: Tyms (123691705).
5. dTMP <=> dTDP. ATP + dTMP <=> ADP + dTDP (R02094, EC 2.7.4.9). Catalysed by dTMP kinase: 123695534.
6. dTDP <=> dTTP. ATP + dTDP <=> ADP + dTTP (R02093, EC 2.7.4.6). Catalysed by nucleoside-diphosphate kinase: 123692963, nmdyn-D7, 123697955, awd.

[Guanine ribonucleotide biosynthesis, IMP => GDP,GTP (module M00050, complete in this genome)]
1. IMP <=> Xanthosine 5'-phosphate. IMP + NAD+ + H2O <=> Xanthosine 5'-phosphate + NADH + H+ (R01130, EC 1.1.1.205). Catalysed by IMP dehydrogenase: ras (123692154).
2. Xanthosine 5'-phosphate <=> GMP. ATP + Xanthosine 5'-phosphate + Ammonia <=> AMP + Diphosphate + GMP (R01230, EC 6.3.5.2). Catalysed by GMP synthase (glutamine-hydrolysing): bur (123697683). Alternatively: ATP + Xanthosine 5'-phosphate + L-Glutamine + H2O <=> AMP + Diphosphate + GMP + L-Glutamate (R01231, EC 6.3.5.2). Catalysed by GMP synthase (glutamine-hydrolysing): bur.
3. GMP <=> GDP. ATP + GMP <=> ADP + GDP (R00332, EC 2.7.4.8). Catalysed by guanylate kinase: 123697564.
4. GDP <=> GTP. ATP + GDP <=> ADP + GTP (R00330, EC 2.7.4.6). Catalysed by nucleoside-diphosphate kinase: 123692963, nmdyn-D7, 123697955, awd.

[Pyrimidine ribonucleotide biosynthesis, UMP => UDP/UTP,CDP/CTP (module M00052, complete in this genome)]
1. UMP <=> UDP. ATP + UMP <=> ADP + UDP (R00158, EC 2.7.4.14). Catalysed by UMP-CMP kinase: Dak1 (123699188).
2. UDP <=> UTP. ATP + UDP <=> ADP + UTP (R00156, EC 2.7.4.6). Catalysed by nucleoside-diphosphate kinase: 123692963, nmdyn-D7, 123697955, awd.
3. UTP <=> CTP. ATP + UTP + Ammonia <=> ADP + Orthophosphate + CTP (R00571, EC 6.3.4.2). Catalysed by CTP synthase: Ctps (123693137). Alternatively: ATP + UTP + L-Glutamine + H2O <=> ADP + Orthophosphate + CTP + L-Glutamate (R00573, EC 6.3.4.2). Catalysed by CTP synthase: Ctps.
4. CTP <=> CDP. ATP + CDP <=> ADP + CTP (R00570, EC 2.7.4.6). Catalysed by nucleoside-diphosphate kinase: 123692963, nmdyn-D7, 123697955, awd.
